Mada85 (Talon-Jost/SynCom): phenylethylamine degradation I
Organism: an organism or community that the file does not name
19 reactions and 7 genes.

1. Tryptamine:oxygen oxidoreductase(deaminating)(flavin-containing) (rxn01564_c0), EC 1.4.3.4, 1.4.3.9
   H2O + O2 + Tryptamine → H2O2 + NH3 + Indoleacetaldehyde  (cytosol)
   Genes: gnl_DSMZ_unitig_0_quiver_consensus_1237589_1238872

2. Tyramine:oxygen oxidoreductase(deaminating)(flavin-containing) (rxn01715_c0), EC 1.4.3.4, 1.4.3.9
   H2O + O2 + Tyramine → H2O2 + NH3 + 4-Hydroxyphenylacetaldehyde  (cytosol)
   Genes: gnl_DSMZ_unitig_0_quiver_consensus_1237589_1238872

3. Aminoacetone:oxygen oxidoreductase(deaminating)(flavin-containing) (rxn01833_c0), EC 1.4.3.4, 1.4.3.9
   H2O + O2 + Aminoacetone → H2O2 + NH3 + 2-Oxopropanal  (cytosol)
   Genes: gnl_DSMZ_unitig_0_quiver_consensus_1237589_1238872

4. 4-[(1R)-2-Amino-1-hydroxyethyl]-1,2-benzenediol:oxygen oxidoreductase(deaminating)(flavin-containing) (rxn01836_c0), EC 1.4.3.4, 1.4.3.9
   H2O + O2 + Arterenol → H2O2 + NH3 + 3,4-Dihydroxymandelaldehyde  (cytosol)
   Genes: gnl_DSMZ_unitig_0_quiver_consensus_1237589_1238872

5. Phenethylamine:oxygen oxidoreductase (deaminating) (rxn01903_c0), EC 1.4.3.4, 1.4.3.9
   H2O + O2 + Phenethylamine → H2O2 + NH3 + alpha-Tolualdehyde  (cytosol)
   Genes: gnl_DSMZ_unitig_0_quiver_consensus_1237589_1238872

6. Phenylacetaldehyde:NAD+ oxidoreductase (rxn01840_c0), EC 1.2.1.5
   H2O + NAD + alpha-Tolualdehyde ⇌ H+ + NADH + PACT  (cytosol)
   Genes: gnl_DSMZ_unitig_0_quiver_consensus_1029145_1030572 or gnl_DSMZ_unitig_0_quiver_consensus_1041515_1042930 or gnl_DSMZ_unitig_0_quiver_consensus_1611197_1609722 or gnl_DSMZ_unitig_0_quiver_consensus_2522823_2521333 or gnl_DSMZ_unitig_0_quiver_consensus_2972428_2973930 or gnl_DSMZ_unitig_0_quiver_consensus_3159363_3157924

7. 5-Hydroxytryptamine:oxygen oxidoreductase(deaminating)(flavin-containing) (rxn02081_c0), EC 1.4.3.4, 1.4.3.9
   H2O + O2 + Serotonin → H2O2 + NH3 + 5-Hydroxyindoleacetaldehyde  (cytosol)
   Genes: gnl_DSMZ_unitig_0_quiver_consensus_1237589_1238872

8. 4-[(1R)-1-Hydroxy-2-(methylamino)ethyl]-1,2-benzenediol:oxygen oxidoreductase(deaminating)(flavin-containing) (rxn02087_c0), EC 1.4.3.4, 1.4.3.9
   H2O + O2 + L-Adrenaline → H2O2 + Methanamine + 3,4-Dihydroxymandelaldehyde  (cytosol)
   Genes: gnl_DSMZ_unitig_0_quiver_consensus_1237589_1238872

9. N-Acetylputrescine:oxygen oxidoreductase(deaminating)(flavin-containing) (rxn02826_c0), EC 1.4.3.4, 1.4.3.9
   H2O + O2 + N-Acetylputrescine → H2O2 + NH3 + N4-Acetylaminobutanal  (cytosol)
   Genes: gnl_DSMZ_unitig_0_quiver_consensus_1237589_1238872

10. 4-(2-Aminoethyl)-1,2-benzenediol:oxygen oxidoreductase(deaminating)(flavin-containing) (rxn02993_c0), EC 1.4.3.4, 1.4.3.9
   H2O + O2 + Dopamine → H2O2 + NH3 + Protocatechuatealdehyde  (cytosol)
   Genes: gnl_DSMZ_unitig_0_quiver_consensus_1237589_1238872

11. N-Methylhistamine:oxygen oxidoreductase (deaminating) (copper-containing) (rxn03195_c0), EC 1.4.3.4, 1.4.3.9
   H2O + O2 + 3-Methylhistamine → H2O2 + NH3 + Methylimidazoleacetaldehyde  (cytosol)
   Genes: gnl_DSMZ_unitig_0_quiver_consensus_1237589_1238872

12. 3-Methoxytyramine:oxygen oxidoreductase (deaminating) (copper-containing) (rxn03342_c0), EC 1.4.3.4, 1.4.3.9
   H2O + O2 + 3-Methoxytyramine → H2O2 + NH3 + 3-Methoxy-4-hydroxyphenylacetaldehyde  (cytosol)
   Genes: gnl_DSMZ_unitig_0_quiver_consensus_1237589_1238872

13. L-Normetanephrine:oxygen oxidoreductase (deaminating) (copper-containing) (rxn03345_c0), EC 1.4.3.4, 1.4.3.9
   H2O + O2 + L-Normetanephrine → H2O2 + NH3 + 3-Methoxy-4-hydroxyphenylglycolaldehyde  (cytosol)
   Genes: gnl_DSMZ_unitig_0_quiver_consensus_1237589_1238872

14. L-Metanephrine:oxygen oxidoreductase (deaminating) (flavin-containing) (rxn03346_c0), EC 1.4.3.4, 1.4.3.9
   H2O + O2 + L-Metanephrine → H2O2 + Methanamine + 3-Methoxy-4-hydroxyphenylglycolaldehyde  (cytosol)
   Genes: gnl_DSMZ_unitig_0_quiver_consensus_1237589_1238872

15. 3-Hydroxykynurenamine:oxygen oxidoreductase(deaminating)(flavin-containing) (rxn03358_c0), EC 1.4.3.4, 1.4.3.9
   O2 + 3-Hydroxykynurenamine → H2O2 + NH3 + Quinoline-4,8-diol  (cytosol)
   Genes: gnl_DSMZ_unitig_0_quiver_consensus_1237589_1238872

16. 5-Hydroxykynurenamine:oxygen oxidoreductase(deaminating)(flavin-containing) (rxn03359_c0), EC 1.4.3.4, 1.4.3.9
   O2 + 5-Hydroxykynurenamine → H2O2 + NH3 + Quinoline-4,6-diol  (cytosol)
   Genes: gnl_DSMZ_unitig_0_quiver_consensus_1237589_1238872

17. didemethylcitalopram:oxygen oxidoreductase(deaminating)(flavin-containing) (rxn11875_c0), EC 1.4.3.4, 1.4.3.9
   H2O + O2 + Didemethylcitalopram → H2O2 + NH3 + Citalopram aldehyde  (cytosol)
   Genes: gnl_DSMZ_unitig_0_quiver_consensus_1237589_1238872

18. Citalopram:oxygen oxidoreductase(deaminating)(flavin-containing) (rxn12038_c0), EC 1.4.3.4, 1.4.3.9
   H2O + O2 + Citalopram → H2O2 + Citalopram aldehyde + (CH3)2NH  (cytosol)
   Genes: gnl_DSMZ_unitig_0_quiver_consensus_1237589_1238872

19. Demethylcitalopram:oxygen oxidoreductase(deaminating)(flavin-containing) (rxn12039_c0), EC 1.4.3.4, 1.4.3.9
   H2O + O2 + Demethylcitalopram → H2O2 + Methanamine + Citalopram aldehyde  (cytosol)
   Genes: gnl_DSMZ_unitig_0_quiver_consensus_1237589_1238872